A KEGG organism pathway
Organism: Corynebacterium sp. NML98-0116 (Prokaryotes > Bacteria > Actinomycetota > Corynebacterium)
Projected from a reference pathway through KEGG orthologs, so not all of it need apply to this organism.
Only part of this genome's gene assignments is listed here.

[Reaction sequence 1]
Step 1: Chorismate => Anthranilate. Chorismate + Ammonia <=> Anthranilate + Pyruvate + H2O (R00985, EC 4.1.3.27). Catalysed by anthranilate synthase component I: BJP05_00050; anthranilate synthase component II: BJP05_00045. Alternatively: Chorismate + L-Glutamine <=> Anthranilate + Pyruvate + L-Glutamate (R00986, EC 4.1.3.27). Catalysed by anthranilate synthase component I: BJP05_00050; anthranilate synthase component II: BJP05_00045.
Step 2: Anthranilate <=> N-(5-Phospho-D-ribosyl)anthranilate. N-(5-Phospho-D-ribosyl)anthranilate + Diphosphate <=> Anthranilate + 5-Phospho-alpha-D-ribose 1-diphosphate (R01073, EC 2.4.2.18). Catalysed by anthranilate phosphoribosyltransferase: BJP05_00040.
Step 3: N-(5-Phospho-D-ribosyl)anthranilate <=> 1-(2-Carboxyphenylamino)-1-deoxy-D-ribulose 5-phosphate (R03509, EC 5.3.1.24). Catalysed by indole-3-glycerol phosphate synthase / phosphoribosylanthranilate isomerase: BJP05_00035; phosphoribosyl isomerase A: BJP05_03780.
Step 4: 1-(2-Carboxyphenylamino)-1-deoxy-D-ribulose 5-phosphate <=> Indoleglycerol phosphate. 1-(2-Carboxyphenylamino)-1-deoxy-D-ribulose 5-phosphate <=> Indoleglycerol phosphate + CO2 + H2O (R03508, EC 4.1.1.48). Catalysed by indole-3-glycerol phosphate synthase: BJP05_03805; indole-3-glycerol phosphate synthase / phosphoribosylanthranilate isomerase: BJP05_00035.
Step 5: Indoleglycerol phosphate <=> L-Tryptophan. L-Serine + Indoleglycerol phosphate <=> L-Tryptophan + D-Glyceraldehyde 3-phosphate + H2O (R02722, EC 4.2.1.20). Catalysed by tryptophan synthase alpha chain: BJP05_00025; tryptophan synthase beta chain: BJP05_00030, BJP05_00305.

[Reaction sequence 2 (genes listed for only part of it)]
Step 1: Phosphoenolpyruvate + D-Erythrose 4-phosphate => 2-Dehydro-3-deoxy-D-arabino-heptonate 7-phosphate. Phosphoenolpyruvate + D-Erythrose 4-phosphate + H2O <=> 2-Dehydro-3-deoxy-D-arabino-heptonate 7-phosphate + Orthophosphate (R01826, EC 2.5.1.54). Catalysed by 3-deoxy-7-phosphoheptulonate synthase: BJP05_03480.
Step 2: 2-Dehydro-3-deoxy-D-arabino-heptonate 7-phosphate => 3-Dehydroquinate. 2-Dehydro-3-deoxy-D-arabino-heptonate 7-phosphate <=> 3-Dehydroquinate + Orthophosphate (R03083, EC 4.2.3.4). Catalysed by 3-dehydroquinate synthase: BJP05_04675.
Step 3: 3-Dehydroquinate <=> 3-Dehydroshikimate. 3-Dehydroquinate <=> 3-Dehydroshikimate + H2O (R03084, EC 4.2.1.10). Catalysed by 3-dehydroquinate dehydratase II: BJP05_04680.
Step 4: 3-Dehydroshikimate <=> Shikimate. Reaction R02413.
Step 5: Shikimate => Shikimate 3-phosphate. ATP + Shikimate <=> ADP + Shikimate 3-phosphate (R02412, EC 2.7.1.71). Catalysed by shikimate kinase: BJP05_04670.
Step 6: Shikimate 3-phosphate <=> 5-O-(1-Carboxyvinyl)-3-phosphoshikimate. Phosphoenolpyruvate + Shikimate 3-phosphate <=> Orthophosphate + 5-O-(1-Carboxyvinyl)-3-phosphoshikimate (R03460, EC 2.5.1.19). Catalysed by 3-phosphoshikimate 1-carboxyvinyltransferase: BJP05_08020.
Step 7: 5-O-(1-Carboxyvinyl)-3-phosphoshikimate => Chorismate. 5-O-(1-Carboxyvinyl)-3-phosphoshikimate <=> Chorismate + Orthophosphate (R01714, EC 4.2.3.5). Catalysed by chorismate synthase: BJP05_04665.

[Reaction sequence 3]
Step 1: Chorismate <=> Prephenate (R01715, EC 5.4.99.5). Catalysed by chorismate mutase: BJP05_07265.
Step 2: Prephenate => Phenylpyruvate. Prephenate <=> Phenylpyruvate + H2O + CO2 (R01373, EC 4.2.1.51). Catalysed by prephenate dehydratase: BJP05_00825.
Step 3: Phenylpyruvate <=> L-Phenylalanine. L-Phenylalanine + 2-Oxoglutarate <=> Phenylpyruvate + L-Glutamate (R00694, EC 2.6.1.9). Catalysed by histidinol-phosphate aminotransferase: BJP05_03760, BJP05_06915.

[Reaction sequence 4]
Step 1: Chorismate <=> Prephenate. Reaction R01715 (BJP05_07265), as in step 1 of reaction sequence 3.
Step 2: Prephenate <=> 3-(4-Hydroxyphenyl)pyruvate. Prephenate + NAD+ <=> 3-(4-Hydroxyphenyl)pyruvate + CO2 + NADH + H+ (R01728, EC 1.3.1.12). Catalysed by prephenate dehydrogenase: BJP05_10105.
Step 3: 3-(4-Hydroxyphenyl)pyruvate <=> L-Tyrosine. L-Tyrosine + 2-Oxoglutarate <=> 3-(4-Hydroxyphenyl)pyruvate + L-Glutamate (R00734, EC 2.6.1.9). Catalysed by histidinol-phosphate aminotransferase: BJP05_03760, BJP05_06915.

[Further reactions]
- L-Arogenate => L-Phenylalanine. L-Arogenate <=> L-Phenylalanine + H2O + CO2 (R00691, EC 4.2.1.51). Catalysed by prephenate dehydratase: BJP05_00825.
- Indoleglycerol phosphate <=> Indole. Indoleglycerol phosphate <=> Indole + D-Glyceraldehyde 3-phosphate (R02340, EC 4.2.1.20). Catalysed by tryptophan synthase alpha chain: BJP05_00025; tryptophan synthase beta chain: BJP05_00030, BJP05_00305.
- Indole => L-Tryptophan. L-Serine + Indole <=> L-Tryptophan + H2O (R00674, EC 4.2.1.20). Catalysed by tryptophan synthase alpha chain: BJP05_00025; tryptophan synthase beta chain: BJP05_00030, BJP05_00305.

Name of this pathway: Phenylalanine, tyrosine and tryptophan biosynthesis - Corynebacterium sp. NML98-0116
KEGG pathway corn00400
Class: Metabolism > Amino acid metabolism

[Modules complete in this genome]
- Tryptophan biosynthesis, chorismate => tryptophan (M00023)
